Tryptophan metabolism - Bacillus sp. PVC-6B
KEGG pathway bapv00380
Organism: Bacillus sp. PVC-6B
The steps and any description are KEGG's general ones. This genome's genes are matched to them by orthology.
Only part of this genome's gene assignments is listed here.
Class: Metabolism > Amino acid metabolism

Reactions
- 3-Hydroxyanthranilate => Cinnavalininate. 2 3-Hydroxyanthranilate + 4 Oxygen <=> Cinnavalininate + 2 Superoxide + 2 Hydrogen peroxide + 2 H+ (R02670, EC 1.11.1.6). Catalysed by catalase: katX (ACLOAS_18625).
- 2-Oxoadipate => Glutaryl-CoA. 2-Oxoadipate + CoA + NAD+ <=> Glutaryl-CoA + CO2 + NADH + H+ (R01933, EC 1.2.1.-). Catalysed by dihydrolipoyl dehydrogenase: lpdA (ACLOAS_06570), lpdA (ACLOAS_10990).
